A KEGG organism pathway
Organism: Corynebacterium pseudotuberculosis 267 (Prokaryotes > Bacteria > Actinomycetota > Corynebacterium)
The steps and any description are KEGG's general ones. This genome's genes are matched to them by orthology.

## Reactions
Nicotinate D-ribonucleotide <=> Deamino-NAD+. ATP + Nicotinate D-ribonucleotide <=> Diphosphate + Deamino-NAD+ (R03005, EC 2.7.7.18). Catalysed by nicotinate-nucleotide adenylyltransferase: nadD (Cp267_1641).
Deamino-NAD+ => NAD+. ATP + Deamino-NAD+ + Ammonia <=> AMP + Diphosphate + NAD+ (R00189, EC 6.3.1.5). Catalysed by NAD+ synthase: nadE (Cp267_1745).
Succinate semialdehyde => Succinate. Succinate semialdehyde + NAD+ + H2O <=> Succinate + NADH + H+ (R00713, EC 1.2.1.16). Catalysed by succinate-semialdehyde dehydrogenase / glutarate-semialdehyde dehydrogenase: gabD (Cp267_0669), Cp267_2006.
Succinate semialdehyde => Succinate. Succinate semialdehyde + NADP+ + H2O <=> Succinate + NADPH + H+ (R00714, EC 1.2.1.16, 1.2.1.79). Catalysed by succinate-semialdehyde dehydrogenase / glutarate-semialdehyde dehydrogenase: gabD, Cp267_2006.
Nicotinate D-ribonucleotide <=> Nicotinate. Nicotinate D-ribonucleotide + Diphosphate + ADP + Orthophosphate <=> Nicotinate + 5-Phospho-alpha-D-ribose 1-diphosphate + ATP + H2O + H+ (R01724, EC 6.3.4.21). Catalysed by nicotinate phosphoribosyltransferase: pncB (Cp267_1728).
Nicotinate D-ribonucleotide => Nicotinate D-ribonucleoside. Nicotinate D-ribonucleotide + H2O <=> Nicotinate D-ribonucleoside + Orthophosphate (R03346, EC 3.1.3.5). Catalysed by 5'-nucleotidase: Cp267_1565.
Nicotinate D-ribonucleoside <=> Nicotinate. Nicotinate D-ribonucleoside + Orthophosphate <=> Nicotinate + alpha-D-Ribose 1-phosphate + H+ (R02295, EC 2.4.2.1). Catalysed by purine-nucleoside phosphorylase: deoD (Cp267_0169).
Deamino-NAD+ => Nicotinate D-ribonucleotide. Deamino-NAD+ + H2O <=> AMP + Nicotinate D-ribonucleotide (R03004, EC 3.6.1.22). Catalysed by NAD+ diphosphatase: nudC (Cp267_0566).
Nicotinamide => Nicotinate. Nicotinamide + H2O <=> Nicotinate + Ammonia (R01268, EC 3.5.1.19). Catalysed by nicotinamidase/pyrazinamidase: yddQ (Cp267_1705).
NAD+ => Nicotinamide D-ribonucleotide. NAD+ + H2O <=> AMP + Nicotinamide D-ribonucleotide (R00103, EC 3.6.1.22). Catalysed by NAD+ diphosphatase: nudC.
Nicotinamide D-ribonucleotide <=> NAD+. ATP + Nicotinamide D-ribonucleotide <=> Diphosphate + NAD+ (R00137, EC 2.7.7.18). Catalysed by nicotinate-nucleotide adenylyltransferase: nadD.
NAD+ => NADP+. ATP + NAD+ <=> ADP + NADP+ (R00104, EC 2.7.1.23). Catalysed by NAD+ kinase: ppnK (Cp267_1005).
Nicotinamide D-ribonucleotide => Nicotinate D-ribonucleotide. Nicotinamide D-ribonucleotide + H2O <=> Nicotinate D-ribonucleotide + Ammonia (R02322, EC 3.5.1.42). Catalysed by nicotinamide-nucleotide amidase: cinA (Cp267_1314).
Nicotinamide D-ribonucleotide => Nicotinamide-beta-riboside. Nicotinamide D-ribonucleotide + H2O <=> Nicotinamide-beta-riboside + Orthophosphate (R02323, EC 3.1.3.5). Catalysed by 5'-nucleotidase: Cp267_1565.
Nicotinamide-beta-riboside <=> Nicotinamide. Nicotinamide-beta-riboside + Orthophosphate <=> Nicotinamide + alpha-D-Ribose 1-phosphate (R02294, EC 2.4.2.1). Catalysed by purine-nucleoside phosphorylase: deoD.

The pathway described above: Nicotinate and nicotinamide metabolism - Corynebacterium pseudotuberculosis 267
KEGG pathway cor00760
Class: Metabolism > Metabolism of cofactors and vitamins
